# Cardiolipin Biosynthesis CL(i-13:0/i-16:0/20:0/i-20:0) (PW602737)

Organism: Bos taurus
Category: Metabolic
Propagated by homology from PW459545

## Description
Cardiolipin (CL) is an important component of the inner mitochondrial membrane where it constitutes about 20% of the total lipid composition. It is essential for the optimal function of numerous enzymes that are involved in mitochondrial energy metabolism (Wikipedia). Cardiolipin biosynthesis occurs mainly in the mitochondria, but there also exists an alternative synthesis route for CDP-diacylglycerol that takes place in the endoplasmic reticulum. This second route may supplement this pathway. All membrane-localized enzymes are coloured dark green in the image. First, dihydroxyacetone phosphate (or glycerone phosphate) from glycolysis is used by the cytosolic enzyme glycerol-3-phosphate dehydrogenase [NAD(+)] to synthesize sn-glycerol 3-phosphate. Second, the mitochondrial outer membrane enzyme glycerol-3-phosphate acyltransferase esterifies an acyl-group to the sn-1 position of sn-glycerol 3-phosphate to form 1-acyl-sn-glycerol 3-phosphate (lysophosphatidic acid or LPA). Third, the enzyme 1-acyl-sn-glycerol-3-phosphate acyltransferase converts LPA into phosphatidic acid (PA or 1,2-diacyl-sn-glycerol 3-phosphate) by esterifying an acyl-group to the sn-2 position of the glycerol backbone. PA is then transferred to the inner mitochondrial membrane to continue cardiolipin synthesis. Fourth, magnesium-dependent phosphatidate cytidylyltransferase catalyzes the conversion of PA into CDP-diacylglycerol. Fifth, CDP-diacylglycerol--glycerol-3-phosphate 3-phosphatidyltransferase synthesizes phosphatidylglycerophosphate (PGP). Sixth, phosphatidylglycerophosphatase and protein-tyrosine phosphatase dephosphorylates PGP to form phosphatidylglycerol (PG). Last, cardiolipin synthase catalyzes the synthesis of cardiolipin by transferring a phosphatidyl group from a second CDP-diacylglycerol to PG. It requires a divalent metal cation cofactor.

## Reactions among these elements
1. Dihydroxyacetone phosphate + NADH => Glycerol 3-phosphate + NAD; enzyme: Glycerol-3-phosphate dehydrogenase [NAD(+)], cytoplasmic (GPD1)
2. Isotridecanoyl-CoA + Glycerol 3-phosphate => Coenzyme A + LysoPA(i-13:0/0:0); enzyme: Glycerol-3-phosphate acyltransferase
3. LysoPA(i-13:0/0:0) + Isohexadecanoyl-CoA => PA(i-13:0/i-16:0) + Coenzyme A; enzyme: 1-Acyl-sn-glycerol-3-phosphate acyltransferase epsilon
4. Cytidine triphosphate + PA(i-13:0/i-16:0) => Pyrophosphate + CDP-DG(i-13:0/i-16:0); enzyme: Phosphatidate cytidylyltransferase 2
5. CDP-DG(i-13:0/i-16:0) + Glycerol 3-phosphate => PGP(i-13:0/i-16:0) + Cytidine monophosphate; enzyme: CDP-diacylglycerol--glycerol-3-phosphate 3-phosphatidyltransferase, mitochondrial

## Proteins
Glycerol-3-phosphate dehydrogenase [NAD(+)], cytoplasmic (GPD1, Q5EA88); Glycerol-3-phosphate dehydrogenase [NAD(+)], cytoplasmic (GPD1, Q2HJE6); Phosphatidate cytidylyltransferase 2 (CDS2, A0JNC1); CDP-diacylglycerol--glycerol-3-phosphate 3-phosphatidyltransferase, mitochondrial (PGS1, Q2KJ28); Glycerol-3-phosphate acyltransferase; 1-Acyl-sn-glycerol-3-phosphate acyltransferase epsilon; Phosphatidylglycerophosphatase and protein-tyrosine phosphatase 1; Cardiolipin synthase

## Genes in the diagram
GPAM, AGPAT4, PTPMT1, CRLS1

## Metabolites
CDP-DG(i-13:0/i-16:0); Coenzyme A; Cytidine monophosphate; Cytidine triphosphate; Dihydroxyacetone phosphate; Glycerol 3-phosphate; Hydrogen Ion; Isohexadecanoyl-CoA; Isotridecanoyl-CoA; LysoPA(i-13:0/0:0); NAD; NADH; PA(i-13:0/i-16:0); PG(16:0/16:0); PGP(i-13:0/i-16:0); Phosphate; Pyrophosphate; Water